Organism: Neisseria mucosa ATCC 25996
Category: Metabolite Pathway / Metabolic
Propagated by homology from SMP0002085

Summary
(S)-lactaldehyde is derived from degradation of L-fucose and rhamnose. (S)-lactaldehyde is converted to lactic acid by lactaldehyde dehydrogenase with NAD as cofactor. L-lactate dehydrogenase dehydrogenates lactic acid to pyruvic acid for the pathway of glycolysis and pyruvate dehydrogenase.

Pathway: L-Lactaldehyde Degradation (Aerobic) (SMP0359975)